One subsystem of Lactobacillus reuteri strain 601g (Tjmoutinho/Lactobacillus), a genome-scale metabolic model of Limosilactobacillus reuteri: 7 reactions and 7 genes.
The model file names no subsystems; reactions are grouped by the subsystem or pathway that their identifiers have in BiGG, VMH, KEGG or MetaCyc, so a group may be only a fragment of its pathway.

1. D-Glucitol:NAD+ 2-oxidoreductase, EC 1.1.1.124, 1.1.1.138, 1.1.1.14
   NAD + Sorbitol <-> NADH + H+ + D-Fructose  (cytosol)
   Genes: 1598_._320_._peg_._1783

2. ATP:D-fructose 1-phosphotransferase, EC 2.7.1.3
   ATP + D-Fructose <-> ADP + H+ + D-fructose-1-phosphate  (cytosol)
   Genes: 1598_._320_._peg_._1079

3. ATP:D-fructose-1-phosphate 6-phosphotransferase, EC 2.7.1.56
   ATP + D-fructose-1-phosphate <-> ADP + H+ + D-fructose-1,6-bisphosphate  (cytosol)
   Genes: 1598_._320_._peg_._1172

4. D-Fructose 1-phosphate D-glyceraldehyde-3-phosphate-lyase, EC 4.1.2.13
   D-fructose-1-phosphate <-> Glycerone-phosphate + D-Glyceraldehyde  (cytosol)
   Genes: 1598_._320_._peg_._1961

5. L-Rhamnulose-1-phosphate lactaldehyde-lyase, EC 4.1.2.19
   L-Rhamnulose 1-phosphate <-> Glycerone-phosphate + L-Lactaldehyde  (cytosol)
   Genes: 1598_._320_._peg_._1141

6. ATP:D-glyceraldehyde 3-phosphotransferase, EC 2.7.1.28
   ATP + D-Glyceraldehyde <-> ADP + H+ + Glyceraldehyde3-phosphate  (cytosol)
   Genes: 1598_._320_._peg_._247

7. D-Mannose 6-phosphate 1,6-phosphomutase, EC 5.4.2.8
   D-mannose-6-phosphate <-> D-Mannose1-phosphate  (cytosol)
   Genes: 1598_._320_._peg_._1301

Subsystem: Fructose and mannose metabolism